Arginine and proline metabolism in Bacillus thuringiensis serovar chinensis CT 43
Subsystem of AGORA2 Bacillus thuringiensis serovar chinensis CT 43, a genome-scale metabolic model of Bacillus thuringiensis serovar chinensis CT 43, version 2.01. It holds 36 reactions and 44 genes.

reaction | equation | compartment | EC | gene rule | PMID
5DOAN: 5-deoxyadenosine nuclosidase | 5-Deoxyadenosine + H2O -> 5-deoxyribose + Adenine | cytosol | - | - | -
ACOTA: acetylornithine transaminase | N(2)-acetyl-L-ornithine + 2-Oxoglutarate <-> 2-acetamido-5-oxopentanoate + L-glutamate | cytosol | 2.6.1.11 | 541229.3.4275_7.peg | -
GLU5K: glutamate 5-kinase | ATP + L-glutamate -> ADP + L-Glutamate 5-phosphate | cytosol | 2.7.2.11 | 541229.3.3070.peg | -
G5SDr: Glutamate-5-semialdehyde dehydrogenase, reversible | L-Glutamate 5-phosphate + H+ + NADPH <-> L-Glutamate 5-semialdehyde + NADP+ + phosphate | cytosol | 1.2.1.41 | 541229.3.3069.peg | -
ORNTAC: ornithine transacetylase | N(2)-acetyl-L-ornithine + L-glutamate <-> N-acetyl-L-glutamate(2-) + Ornithine | cytosol | 2.3.1.35 | 541229.3.2278_17.peg | -
ACGK: acetylglutamate kinase | N-acetyl-L-glutamate(2-) + ATP -> N-acetyl-L-gamma-glutamyl phosphate(3-) + ADP | cytosol | 2.7.2.8 | 541229.3.4274_19_1.peg | -
ORNCD: ornithine cyclodeaminase | Ornithine -> Ammonium + L-proline | cytosol | 4.3.1.12 | 541229.3.885.peg | -
P5CRyr: L-ProlineNADP+ 5-oxidoreductase | NADP+ + L-proline <-> 1-Pyrroline-5-carboxylate + 2 H+ + NADPH | cytosol | 1.5.1.2 | (CT43_RS15120 or CT43_RS12430 or CT43_RS20930 or CT43_RS01045) or CT43_RS21885 | -
PAOOX: L-Proline,2-oxoglutarate:oxygen oxidoreductase (4-hydroxylating) | 2-Oxoglutarate + O2 + L-proline -> trans-4-hydroxy-L-proline + CO2 + Succinate | cytosol | 1.14.11.2 | CT43_RS21420 | -
4HPROI: trans-4-Hydroxy-L-proline 2-epimerase | trans-4-hydroxy-L-proline <-> cis-4-Hydroxy-D-proline | cytosol | 5.1.1.8 | CT43_RS14390 | -
4HPROOX: cis-4-Hydroxy-D-proline:oxygen oxidoreductase (deaminating) | cis-4-Hydroxy-D-proline + O2 -> 1-Pyrroline-4-hydroxy-2-carboxylate + Hydrogen peroxide + H+ | cytosol | 1.4.3.3 | CT43_RS14395 | -
1P4H2CBXLAH: 1-Pyrroline-4-hydroxy-2-carboxylate aminohydrolase (decyclizing) | 1-Pyrroline-4-hydroxy-2-carboxylate + H2O + H+ <-> 2,5-Dioxopentanoate + Ammonium | cytosol | 3.5.4.22 | CT43_RS14380 | -
PROD3: Proline dehydrogenase (trans-4-Hydroxy-L-proline) | trans-4-hydroxy-L-proline + FAD <-> L-1-Pyrroline-3-hydroxy-5-carboxylate + FADH2 + H+ | cytosol | 1.5.99.8 | CT43_RS25590 or CT43_RS00430 | -
PRO1x: L-ProlineNAD+ 5-Oxidoreductase | NAD+ + L-proline -> 1-Pyrroline-5-carboxylate + 2 H+ + NADH | cytosol | 1.5.1.2, 1.5.99.8 | CT43_RS20930 or CT43_RS01045 or CT43_RS12430 or CT43_RS15120 | -
PROD2: Proline Dehydrogenase | FAD + L-proline -> 1-Pyrroline-5-carboxylate + FADH2 + H+ | cytosol | 1.5.-.-, 1.5.99.8 | CT43_RS25590 or CT43_RS00430 | -
ORNTA: ornithine transaminase | 2-Oxoglutarate + Ornithine -> L-Glutamate 5-semialdehyde + L-glutamate | cytosol | 2.6.1.13 | CT43_RS05860 | -
ADMDC: Adenosylmethionine Decarboxylase | S-Adenosyl-L-methionine + H+ -> S-Adenosylmethioninamine + CO2 | cytosol | 4.1.1.50 | CT43_RS26435 or CT43_RS23160 | -
ALPHNH: allophanate hydrolase | Allophanate + H2O + 3 H+ -> 2 CO2 + 2 Ammonium | cytosol | 3.5.1.54 | CT43_RS15535 and CT43_RS15530 | -
AMID: amidase | 4-Guanidinobutanamide + H2O -> 4-Guanidinobutanoate + Ammonium | cytosol | 3.5.1.4 | CT43_RS20390 | -
AMID2: amidase | H2O + 2-Phenylacetamide -> Ammonium + phenylacetate | cytosol | 3.5.1.4 | CT43_RS20390 | -
AMID4: amidase | Acetamide + H2O -> Acetate + Ammonium | cytosol | 3.5.1.4 | CT43_RS20390 | -
AMID5: amidase | Acrylamide + H2O -> acrylate + Ammonium | cytosol | 3.5.1.4 | CT43_RS20390 | -
ARGDA: Arginine deiminase | L-arginine + H2O -> L-citrulline + Ammonium | cytosol | 3.5.3.6 | CT43_RS02025 | -
ARGDC: arginine decarboxylase | L-arginine + H+ -> agmatinium(2+) + CO2 | cytosol | 4.1.1.19 | CT43_RS20020 | -
AGMD: Agmantine deiminase | agmatinium(2+) + H2O -> N-Carbamoylputrescine + Ammonium | cytosol | 3.5.3.12 | CT43_RS17315 | -
AGMT: agmatinase | agmatinium(2+) + H2O -> Putrescine + Urea | cytosol | 3.5.3.11 | CT43_RS27280 | -
CBMKr: Carbamate kinase | ATP + CO2 + Ammonium <-> ADP + Carbamoyl phosphate + 2 H+ | cytosol | 2.7.2.2 | CT43_RS02040 | -
EHGLAT: L-Erythro-4-Hydroxyglutamate:2-Oxoglutarate Aminotransferase | 2-Oxoglutarate + erythro-4-hydroxy-L-glutamate(1-) -> 4-hydroxy-2-oxoglutarate(2-) + L-glutamate | cytosol | 2.6.1.1 | CT43_RS00425 or CT43_RS15375 or CT43_RS18690 or CT43_RS07755 or CT43_RS10040 | -
MTAN: methylthioadenosine nucleosidase | 5-Methylthioadenosine + H2O -> 5-Methylthio-D-ribose + Adenine | cytosol | 3.2.2.16 | (CT43_RS22105 or CT43_RS14555 or CT43_RS12700 or CT43_RS14550) and (CT43_RS12700 or CT43_RS14555 or CT43_RS14550 or CT43_RS22105) | -
MTRK: 5-methylthioribose kinase | 5-Methylthio-D-ribose + ATP -> 5-Methylthio-5-deoxy-D-ribose 1-phosphate + ADP + H+ | cytosol | 2.7.1.100 | CT43_RS01885 or CT43_RS20385 | -
MTRI: 5-Methylthioribose-1-Phosphate Isomerase | 5-Methylthio-5-deoxy-D-ribose 1-phosphate <-> 5-Methylthio-5-deoxy-D-ribulose 1-phosphate | cytosol | 5.3.1.23 | CT43_RS20380 or CT43_RS01890 | -
MDRPD: 5-Methylthio-5-Deoxy-D-Ribulose 1-Phosphate Dehydratase | 5-Methylthio-5-deoxy-D-ribulose 1-phosphate -> 2,3-diketo-5-methylthio-1-phosphopentane + H2O | cytosol | 4.2.1.109 | CT43_RS20410 | -
NOS1: Nitric Oxide Synthase (Intermediate Forming) | L-arginine + H+ + NADPH + O2 -> H2O + NADP+ + N-(omega)-Hydroxyarginine | cytosol | 1.14.13.39 | CT43_RS27655 | -
NWHARGOX: N-(omega)-Hydroxyarginine,NADPH:oxygen oxidoreductase (nitric-oxide-forming) | NADPH + 2 N-(omega)-Hydroxyarginine + 2 O2 -> 2 L-citrulline + 2 H2O + H+ + NADP+ + 2 Nitric oxide | cytosol | 1.14.13.165 | CT43_RS27655 | -
SPMDAT1: Spermidine acetyltransferase | Acetyl-CoA + Spermidine -> N(1)-acetylspermidinium(2+) + CoA + H+ | cytosol | 2.3.1.57 | CT43_RS25935 | -
SPMDAT2: Spermidine acetyltransferase (N8) | Acetyl-CoA + Spermidine -> CoA + H+ + N(8)-acetylspermidinium(2+) | cytosol | 2.3.1.57, 2.6.1.29 | CT43_RS25935 | -

Genes: CT43_RS14380, CT43_RS14390, CT43_RS14395, 541229.3.4274_19_1.peg, 541229.3.4275_7.peg, CT43_RS26435, CT43_RS23160, CT43_RS17315, CT43_RS27280, CT43_RS15535, CT43_RS15530, CT43_RS20390, CT43_RS02025, CT43_RS20020, CT43_RS02040, CT43_RS00425, CT43_RS15375, CT43_RS18690, CT43_RS07755, CT43_RS10040, 541229.3.3069.peg, 541229.3.3070.peg, CT43_RS20410, CT43_RS22105, CT43_RS14555, CT43_RS12700, CT43_RS14550, CT43_RS20380, CT43_RS01890, CT43_RS01885, CT43_RS20385, CT43_RS27655, 541229.3.885.peg, CT43_RS05860, 541229.3.2278_17.peg, CT43_RS15120, CT43_RS12430, CT43_RS20930, CT43_RS01045, CT43_RS21885, CT43_RS21420, CT43_RS25590, CT43_RS00430, CT43_RS25935